# Nitrogen metabolism - Pseudomonas putida ND6
KEGG pathway ppi00910
Organism: Pseudomonas putida ND6 (Prokaryotes > Bacteria > other Gammaproteobacteria > Pseudomonas)
Genes are placed on KEGG's reference pathway by orthology. The organism may not use every step.
Class: Metabolism > Energy metabolism

Reactions:
* Nitrite => Ammonia. Ammonia + 3 NAD+ + 2 H2O <=> Nitrite + 3 NADH + 3 H+ (R00787, EC 1.7.1.15). Catalysed by nitrite reductase (NADH) large subunit: YSA_02371; nitrite reductase (NADH) small subunit: YSA_02370.
* Carbamoyl phosphate => Carbamate. ATP + Carbamate <=> ADP + Carbamoyl phosphate (R01395, EC 2.7.2.2). Catalysed by carbamate kinase: YSA_07079.
* Ammonia => L-Glutamine. ATP + L-Glutamate + Ammonia <=> ADP + Orthophosphate + L-Glutamine (R00253, EC 6.3.1.2). Catalysed by glutamine synthetase: YSA_01420, YSA_04193, YSA_04494, YSA_04498, YSA_04838, YSA_07803, YSA_07998, YSA_10618.
* L-Glutamate <=> Ammonia. L-Glutamate + NAD+ + H2O <=> 2-Oxoglutarate + Ammonia + NADH + H+ (R00243, EC 1.4.1.2). Catalysed by glutamate dehydrogenase: YSA_01626.
* L-Glutamate <=> Ammonia. L-Glutamate + NADP+ + H2O <=> 2-Oxoglutarate + Ammonia + NADPH + H+ (R00248, EC 1.4.1.13, 1.4.1.4). Catalysed by glutamate dehydrogenase (NADP+): YSA_06418; glutamate synthase (NADPH) large chain: YSA_04284; glutamate synthase (NADPH) small chain: YSA_04280.
* L-Glutamine => L-Glutamate. 2 L-Glutamate + NADP+ <=> L-Glutamine + 2-Oxoglutarate + NADPH + H+ (R00114, EC 1.4.1.13). Catalysed by glutamate synthase (NADPH) large chain: YSA_04284; glutamate synthase (NADPH) small chain: YSA_04280.
* CO2 => HCO3-. HCO3- + H+ <=> CO2 + H2O (R10092, EC 4.2.1.1). Catalysed by carbonic anhydrase: YSA_05162; carbonic anhydrase: YSA_11176.
* HCO3- + Cyanate => Carbamate. Cyanate + H+ + HCO3- <=> CO2 + Carbamate (R03546, EC 4.2.1.104). Catalysed by cyanate lyase: YSA_00935.
* 2-Nitropropane => Nitrite. Ethylnitronate + Oxygen + Reduced FMN <=> Acetaldehyde + Nitrite + FMN + H2O (R00025, EC 1.13.12.16). Catalysed by nitronate monooxygenase: YSA_05866, YSA_09251.

Other genes on the map:
* YSA_01602: nitrite transporter [K02575]
